# Pentose phosphate pathway - Bacillus sp. HBCD-sjtu
KEGG pathway bahb00030
Organism: Bacillus sp. HBCD-sjtu (Prokaryotes > Bacteria > Bacilli > Bacillus)
Genes are placed on KEGG's reference pathway by orthology. The organism may not use every step.
Only part of this genome's gene assignments is listed here.
Class: Metabolism > Carbohydrate metabolism

The pentose phosphate pathway is a process of glucose turnover that produces NADPH as reducing equivalents and pentoses as essential parts of nucleotides. There are two different phases in the pathway. One is irreversible oxidative phase in which glucose-6P is converted to ribulose-5P by oxidative decarboxylation, and NADPH is generated. The other is reversible non-oxidative phase in which phosphorylated sugars are interconverted to generate xylulose-5P, ribulose-5P, and ribose-5P. Phosphoribosyl pyrophosphate (PRPP) formed from ribose-5P is an activated compound used in the biosynthesis of histidine and purine/pyrimidine nucleotides. This pathway map also shows the Entner-Doudoroff pathway where 6-P-gluconate is dehydrated and then cleaved into pyruvate and glyceraldehyde-3P.

Reactions
  D-Fructose 6-phosphate => D-Fructose 1,6-bisphosphate. ATP + D-Fructose 6-phosphate <=> ADP + D-Fructose 1,6-bisphosphate (R00756, EC 2.7.1.11). Catalysed by 6-phosphofructokinase 1: pfkA (CU648_09580).
  D-Fructose 1,6-bisphosphate => D-Fructose 6-phosphate. D-Fructose 1,6-bisphosphate + H2O <=> D-Fructose 6-phosphate + Orthophosphate (R00762, EC 3.1.3.11). Catalysed by fructose-1,6-bisphosphatase II: glpX (CU648_11590), glpX (CU648_13525).
  D-Ribose <=> D-Ribose 5-phosphate. ATP + D-Ribose <=> ADP + D-Ribose 5-phosphate (R01051, EC 2.7.1.15). Catalysed by ribokinase: rbsK (CU648_18015).
  alpha-D-Ribose 1-phosphate <=> D-Ribose 5-phosphate (R01057, EC 5.4.2.7). Catalysed by phosphopentomutase: deoB (CU648_06850).
  2-Deoxy-D-ribose 1-phosphate <=> 2-Deoxy-D-ribose 5-phosphate (R02749, EC 5.4.2.7). Catalysed by phosphopentomutase: deoB.
  Deoxyribose <=> 2-Deoxy-D-ribose 5-phosphate. 2-Deoxy-D-ribose 5-phosphate + ADP <=> Deoxyribose + ATP (R02750, EC 2.7.1.15). Catalysed by ribokinase: rbsK.
